Histidine metabolism - Alteromonas mediterranea 615
KEGG pathway amh00340
Organism: Alteromonas mediterranea 615 (Prokaryotes > Bacteria > other Gammaproteobacteria > Alteromonas)
Projected from a reference pathway through KEGG orthologs, so not all of it need apply to this organism.
Class: Metabolism > Amino acid metabolism

## Histidine biosynthesis, PRPP => histidine (module M00026, partly present)
1) 5-Phospho-alpha-D-ribose 1-diphosphate <=> 1-(5-Phospho-D-ribosyl)-ATP. 1-(5-Phospho-D-ribosyl)-ATP + Diphosphate <=> ATP + 5-Phospho-alpha-D-ribose 1-diphosphate (R01071, EC 2.4.2.17). Catalysed by ATP phosphoribosyltransferase: hisG (I633_13465).
2) 1-(5-Phospho-D-ribosyl)-ATP => Phosphoribosyl-AMP. 1-(5-Phospho-D-ribosyl)-ATP + H2O <=> Phosphoribosyl-AMP + Diphosphate (R04035, EC 3.6.1.31). Catalysed by phosphoribosyl-AMP cyclohydrolase / phosphoribosyl-ATP pyrophosphohydrolase: I633_13505.
3) Phosphoribosyl-AMP => 5-(5-Phospho-D-ribosylaminoformimino)-1-(5-phosphoribosyl)-imidazole-4-carboxamide. Phosphoribosyl-AMP + H2O <=> 5-(5-Phospho-D-ribosylaminoformimino)-1-(5-phosphoribosyl)-imidazole-4-carboxamide (R04037, EC 3.5.4.19). Catalysed by phosphoribosyl-AMP cyclohydrolase / phosphoribosyl-ATP pyrophosphohydrolase: I633_13505.
4) 5-(5-Phospho-D-ribosylaminoformimino)-1-(5-phosphoribosyl)-imidazole-4-carboxamide <=> N-(5'-Phospho-D-1'-ribulosylformimino)-5-amino-1-(5''-phospho-D-ribosyl)-4-imidazolecarboxamide (R04640, EC 5.3.1.16). Catalysed by phosphoribosylformimino-5-aminoimidazole carboxamide ribotide isomerase: I633_13495.
5) N-(5'-Phospho-D-1'-ribulosylformimino)-5-amino-1-(5''-phospho-D-ribosyl)-4-imidazolecarboxamide => D-erythro-1-(Imidazol-4-yl)glycerol 3-phosphate. N-(5'-Phospho-D-1'-ribulosylformimino)-5-amino-1-(5''-phospho-D-ribosyl)-4-imidazolecarboxamide + L-Glutamine <=> D-erythro-1-(Imidazol-4-yl)glycerol 3-phosphate + 1-(5'-Phosphoribosyl)-5-amino-4-imidazolecarboxamide + L-Glutamate (R04558, EC 4.3.2.10). Catalysed by imidazole glycerol-phosphate synthase subunit HisF: I633_13500; imidazole glycerol-phosphate synthase subunit HisH: I633_13490.
6) D-erythro-1-(Imidazol-4-yl)glycerol 3-phosphate => 3-(Imidazol-4-yl)-2-oxopropyl phosphate. Reaction R03457. No gene is listed for this step.
7) 3-(Imidazol-4-yl)-2-oxopropyl phosphate <=> L-Histidinol phosphate. L-Histidinol phosphate + 2-Oxoglutarate <=> 3-(Imidazol-4-yl)-2-oxopropyl phosphate + L-Glutamate (R03243, EC 2.6.1.9). Catalysed by histidinol-phosphate aminotransferase: I633_13475.
8) L-Histidinol phosphate => L-Histidinol. Reaction R03013. No gene is listed for this step.
9) L-Histidinol => L-Histidinal. L-Histidinol + NAD+ <=> L-Histidinal + NADH + H+ (R03012, EC 1.1.1.23). Catalysed by histidinol dehydrogenase: I633_13470.
10) L-Histidinal => L-Histidine. L-Histidinal + H2O + NAD+ <=> L-Histidine + NADH + H+ (R01163, EC 1.1.1.23). Catalysed by histidinol dehydrogenase: I633_13470.

## Histidine degradation, histidine => N-formiminoglutamate => glutamate (module M00045, partly present)
1) L-Histidine => Urocanate. L-Histidine <=> Urocanate + Ammonia (R01168, EC 4.3.1.3). Catalysed by histidine ammonia-lyase: I633_04365.
2) Urocanate => 4-Imidazolone-5-propanoate. Reaction R02914. No gene is listed for this step.
3) 4-Imidazolone-5-propanoate => N-Formimino-L-glutamate. 4-Imidazolone-5-propanoate + H2O <=> N-Formimino-L-glutamate (R02288, EC 3.5.2.7). Catalysed by imidazolonepropionase: I633_04345.
4) N-Formimino-L-glutamate => N-Formyl-L-glutamate. Reaction R02286. No gene is listed for this step.
5) N-Formyl-L-glutamate => L-Glutamate. Reaction R00525. No gene is listed for this step.
  Alternative to steps 4-5: N-Formimino-L-glutamate => L-Glutamate. N-Formimino-L-glutamate + H2O <=> L-Glutamate + Formamide (R02285, EC 3.5.3.8). Catalysed by formiminoglutamase: I633_04340.

## Further reactions
  Imidazole-4-acetaldehyde => Imidazole-4-acetate. Imidazole-4-acetaldehyde + NAD+ + H2O <=> Imidazole-4-acetate + NADH + H+ (R04065, EC 1.2.1.3). Catalysed by aldehyde dehydrogenase (NAD+): I633_02675.
